KBase model GCF_000007145.1: Fatty acid elongation
Organism: Xanthomonas campestris pv. campestris str. ATCC 33913
18 reactions and 10 genes.
The model file names no subsystems; reactions are grouped by the subsystem or pathway that their identifiers have in BiGG, VMH, KEGG or MetaCyc, so a group may be only a fragment of its pathway.

- NAD + (S)-3-Hydroxyhexadecanoyl-CoA <-> NADH + H+ + 3-Oxopalmitoyl-CoA in the cytosol. (S)-3-Hydroxyhexadecanoyl-CoA:NAD+ oxidoreductase (EC 1.1.1.211, 1.1.1.35), encoded by XCC1262 and XCC1266 and XCC1979.
- Acetyl-CoA + Myristoyl-CoA <-> CoA + 3-Oxopalmitoyl-CoA in the cytosol. myristoyl-CoA:acetylCoA C-myristoyltransferase (EC 2.3.1.155, 2.3.1.16), encoded by XCC1297 and XCC0194 and XCC1978.
- Acetyl-CoA + Hexanoyl-CoA <-> CoA + 3-Oxooctanoyl-CoA in the cytosol. Hexanoyl-CoA:acetyl-CoA C-acyltransferase (EC 2.3.1.16), encoded by XCC1297 and XCC0194 and XCC1978.
- NAD + (S)-Hydroxyoctanoyl-CoA <-> NADH + H+ + 3-Oxooctanoyl-CoA in the cytosol. (S)-Hydroxyoctanoyl-CoA:NAD+ oxidoreductase (EC 1.1.1.211, 1.1.1.35), encoded by XCC1262 and XCC1266 and XCC1979.
- (S)-Hydroxydecanoyl-CoA <-> H2O + (2E)-Decenoyl-CoA in the cytosol. (S)-Hydroxydecanoyl-CoA hydro-lyase (EC 4.2.1.17, 4.2.1.74), encoded by XCC1146 and XCC1979 and XCC1266 and XCC0810 and XCC1534.
- (S)-3-Hydroxydodecanoyl-CoA <-> H2O + (2E)-Dodecenoyl-CoA in the cytosol. (S)-3-Hydroxydodecanoyl-CoA hydro-lyase (EC 4.2.1.17, 4.2.1.74), encoded by XCC1146 and XCC1979 and XCC1266 and XCC0810 and XCC1534.
- NAD + (S)-3-Hydroxytetradecanoyl-CoA <-> NADH + H+ + 3-Oxotetradecanoyl-CoA in the cytosol. (S)-3-Hydroxytetradecanoyl-CoA:NAD+ oxidoreductase (EC 1.1.1.211, 1.1.1.35), encoded by XCC1262 and XCC1979 and XCC1266.
- Acetyl-CoA + Lauroyl-CoA <-> CoA + 3-Oxotetradecanoyl-CoA in the cytosol. Lauroyl-CoA:acetyl-CoA C-acyltransferase (EC 2.3.1.16), encoded by XCC1297 and XCC0194 and XCC1978.
- (S)-3-Hydroxyhexadecanoyl-CoA <-> H2O + (2E)-Hexadecenoyl-CoA in the cytosol. (S)-3-Hydroxyhexadecanoyl-CoA hydro-lyase (EC 4.2.1.17, 4.2.1.74), encoded by XCC1146 and XCC1979 and XCC1266 and XCC0810 and XCC1534.
- NAD + (S)-Hydroxydecanoyl-CoA <-> NADH + H+ + 3-Oxodecanoyl-CoA in the cytosol. (S)-Hydroxydecanoyl-CoA:NAD+ oxidoreductase (EC 1.1.1.211, 1.1.1.35), encoded by XCC1262 and XCC1266 and XCC1979.
- Acetyl-CoA + Octanoyl-CoA <-> CoA + 3-Oxodecanoyl-CoA in the cytosol. Octanoyl-CoA:acetyl-CoA C-acyltransferase (EC 2.3.1.16), encoded by XCC1297 and XCC0194 and XCC1978.
- (S)-Hydroxyoctanoyl-CoA <-> H2O + (2E)-Octenoyl-CoA in the cytosol. (S)-Hydroxyoctanoyl-CoA hydro-lyase (EC 4.2.1.17, 4.2.1.74), encoded by XCC1146 and XCC1979 and XCC1266 and XCC0810 and XCC1534.
- Acetyl-CoA + Decanoyl-CoA <-> CoA + 3-Oxododecanoyl-CoA in the cytosol. Decanoyl-CoA:acetyl-CoA C-acyltransferase (EC 2.3.1.16), encoded by XCC1297 and XCC0194 and XCC1978.
- NAD + (S)-3-Hydroxydodecanoyl-CoA <-> NADH + H+ + 3-Oxododecanoyl-CoA in the cytosol. (S)-3-Hydroxydodecanoyl-CoA:NAD+ oxidoreductase (EC 1.1.1.211, 1.1.1.35), encoded by XCC1262 and XCC1979 and XCC1266.
- NAD + (S)-Hydroxyhexanoyl-CoA <-> NADH + H+ + 3-Oxohexanoyl-CoA in the cytosol. (S)-Hydroxyhexanoyl-CoA:NAD+ oxidoreductase (EC 1.1.1.211, 1.1.1.35), encoded by XCC1262 and XCC1979 and XCC1266.
- Acetyl-CoA + Butyryl-CoA <-> CoA + 3-Oxohexanoyl-CoA in the cytosol. butanoyl-CoA:acetyl-CoA C-butanoyltransferase (EC 2.3.1.16, 2.3.1.9), encoded by (XCC1297 and XCC0194 and XCC1978) or (XCC1297 and XCC0366 and XCC0194 and XCC1978).
- (S)-3-Hydroxytetradecanoyl-CoA <-> H2O + (2E)-Tetradecenoyl-CoA in the cytosol. (S)-3-Hydroxytetradecanoyl-CoA hydro-lyase (EC 4.2.1.17, 4.2.1.74), encoded by XCC1146 and XCC1979 and XCC1266 and XCC0810 and XCC1534.
- (S)-Hydroxyhexanoyl-CoA -> H2O + (2E)-Hexenoyl-CoA in the cytosol. (S)-Hydroxyhexanoyl-CoA hydro-lyase (EC 4.2.1.-, 4.2.1.17, 4.2.1.74), no gene assigned.

Genes: XCC1262, XCC1266, XCC1979, XCC1297, XCC0194, XCC1978, XCC1146, XCC0810, XCC1534, XCC0366